Glycine and Serine Metabolism in an organism or community that the file does not name
Subsystem of draft (petemeng/metagenomics-best-practices), a genome-scale metabolic model of an organism or community that the file does not name. It holds 13 reactions and 16 genes.
The model file names no subsystems; reactions are grouped by the subsystem or pathway that their identifiers have in BiGG, VMH, KEGG or MetaCyc, so a group may be only a fragment of its pathway.

reaction | equation | compartment | EC | gene rule | PMID
4HTHRA: 4-hydroxy-L-threonine aldolase | 4-Hydroxy-L-threonine <-> Glycolaldehyde + Glycine | cytosol | - | SGB_006__k141_13034_1 | -
GHMT2r: Glycine hydroxymethyltransferase, reversible | L-Serine + 5,6,7,8-Tetrahydrofolate <-> Glycine + H2O + 5,10-Methylenetetrahydrofolate | cytosol | 2.1.2.1 | SGB_006__k141_50114_1 or SGB_006__k141_6684_6 | -
GLYAT: Glycine C-acetyltransferase | Acetyl-CoA + Glycine <-> L-2-Amino-3-oxobutanoate + Coenzyme A | cytosol | 2.3.1.29, 2.3.1.37 | SGB_006__k141_25822_2 | -
AHGDx: (S)-alpha-hydroxyglutarate dehydrogenase | (S)-2-Hydroxyglutarate + Nicotinamide adenine dinucleotide <-> 2-Oxoglutarate + H+ + Nicotinamide adenine dinucleotide - reduced | cytosol | 1.1.1.272, 1.1.1.399 | SGB_006__k141_9745_2 | -
DSERDHr: D-serine dehydrogenase | Nicotinamide adenine dinucleotide phosphate + D-Serine <-> 2-Aminomalonate semialdehyde + H+ + Nicotinamide adenine dinucleotide phosphate - reduced | cytosol | - | SGB_006__k141_11256_5 | -
LSERDHr: L-serine dehydrogenase | Nicotinamide adenine dinucleotide phosphate + L-Serine <-> 2-Aminomalonate semialdehyde + H+ + Nicotinamide adenine dinucleotide phosphate - reduced | cytosol | 1.1.1.276 | SGB_006__k141_11256_5 or SGB_006__k141_33852_1 | -
GLYCK2: Glycerate kinase | ATP + (R)-Glycerate -> D-Glycerate 2-phosphate + ADP + H+ | cytosol | 2.7.1.165, 2.7.1.31 | SGB_006__k141_11776_4 | -
PGCD: Phosphoglycerate dehydrogenase | 3-Phospho-D-glycerate + Nicotinamide adenine dinucleotide -> 3-Phosphohydroxypyruvate + H+ + Nicotinamide adenine dinucleotide - reduced | cytosol | 1.1.1.95 | SGB_006__k141_48030_3 or SGB_006__k141_9745_2 | -
PSERT: Phosphoserine transaminase | 3-Phosphohydroxypyruvate + L-Glutamate -> 2-Oxoglutarate + O-Phospho-L-serine | cytosol | 2.6.1.52 | SGB_006__k141_4724_1 or SGB_006__k141_49414_2 | -
PSP_L: Phosphoserine phosphatase (L-serine) | H2O + O-Phospho-L-serine -> Phosphate + L-Serine | cytosol | 3.1.3.3 | SGB_006__k141_16564_2 or SGB_006__k141_18318_3 | -
SERD_L: L-serine deaminase | L-Serine -> Ammonium + Pyruvate | cytosol | 4.3.1.15, 4.3.1.17, 4.3.1.19 | SGB_006__k141_8422_4 | -
SHGO: S-2-hydroxyglutarate oxidase | (S)-2-Hydroxyglutarate + O2 -> 2-Oxoglutarate + Hydrogen peroxide | cytosol | - | - | -
THRD: L-threonine dehydrogenase | Nicotinamide adenine dinucleotide + L-Threonine -> L-2-Amino-3-oxobutanoate + H+ + Nicotinamide adenine dinucleotide - reduced | cytosol | 1.1.1.103 | SGB_006__k141_25822_1 or SGB_006__k141_39141_3 | -